Folate metabolism in Enterococcus faecalis TX0635 WH245
Subsystem of AGORA2 Enterococcus faecalis TX0635 WH245, a genome-scale metabolic model of Enterococcus faecalis TX0635 WH245, version 2.01. It holds 22 reactions and 15 genes.

- chorismate + L-glutamine → 4-amino-4-deoxychorismate + L-glutamate in the cytosol. 4-amino-4-deoxychorismate synthase (EC 2.6.1.85), no gene assigned.
- 4-amino-4-deoxychorismate → 4-Aminobenzoate + H+ + Pyruvate in the cytosol. 4-aminobenzoate synthase (EC 4.1.3.38), no gene assigned.
- 2-Amino-4-hydroxy-6-hydroxymethyl-7,8-dihydropteridine + 4-Aminobenzoate → Dihydropteroate + H2O in the cytosol. dihydropteroate synthase (EC 2.5.1.15), encoded by UMA_RS05910.
- ATP + Dihydropteroate + L-glutamate → ADP + 7,8-Dihydrofolate + H+ + phosphate in the cytosol. dihydrofolate synthase (EC 6.3.2.12), encoded by 749509.5.2730_11_19.peg.
- 7,8-Dihydrofolate + NADP+ ⇌ Folate + NADPH in the cytosol. dihydrofolate reductase (EC 1.5.1.3), encoded by UMA_RS14165.
- 7,8-Dihydrofolate + H+ + NADPH ⇌ NADP+ + 5,6,7,8-Tetrahydrofolate in the cytosol. Dihydrofolate Reductase (EC 1.5.1.3), encoded by 749509.5.1482_12.peg or 749509.5.346_12.peg.
- ATP + L-glutamate + 5,6,7,8-Tetrahydrofolate → ADP + H+ + phosphate + Tetrahydrofolyl-[Glu](2) in the cytosol. TetrahydrofolateL-glutamate gamma-ligase (ADP-forming) (EC 6.3.2.17), encoded by 749509.5.2730_11_19.peg.
- ATP + Formate + 5,6,7,8-Tetrahydrofolate → 10-Formyltetrahydrofolate + ADP + phosphate in the cytosol. Formate-Tetrahydrofolate Ligase (EC 6.3.2.17), encoded by UMA_RS14885.
- 10-Formyltetrahydrofolate + ATP + 4 L-glutamate → 10-formyltetrahydrofolate-[Glu](5) + ADP + 3 H2O + H+ + phosphate in the cytosol. Folylpolyglutamate Synthetase (10Fthf) (EC 6.3.2.17), encoded by UMA_RS04205 and UMA_RS04205.
- H2O + 5,10-Methenyltetrahydrofolate ⇌ 10-Formyltetrahydrofolate + H+ in the cytosol. Methenyltetrahydrofolate Cyclohydrolase (EC 3.5.4.9), encoded by UMA_RS14885 or (UMA_RS10965 and UMA_RS10965).
- 2-Amino-4-hydroxy-6-hydroxymethyl-7,8-dihydropteridine diphosphate + 4-Aminobenzoate → Dihydropteroate + Diphosphate in the cytosol. dihydropteroate synthase (EC 2.5.1.15), encoded by 749509.5.3073.peg.
- 7,8-dihydroneopterin 3-triphosphate(4-) + 3 H2O → Dihydroneopterin + 2 H+ + 3 phosphate in the cytosol. alkaline phosphatase (Dihydroneopterin) (EC 3.1.3.1), encoded by UMA_RS04585.
- Dihydroneopterin → 2-Amino-4-hydroxy-6-hydroxymethyl-7,8-dihydropteridine + glycolaldehyde in the cytosol. dihydroneopterin aldolase (EC 4.1.2.25), encoded by 749509.5.3077_7.peg.
- 2-Amino-4-hydroxy-6-hydroxymethyl-7,8-dihydropteridine + ATP → 2-Amino-4-hydroxy-6-hydroxymethyl-7,8-dihydropteridine diphosphate + AMP + H+ in the cytosol. 2-amino-4-hydroxy-6-hydroxymethyldihydropteridine diphosphokinase (EC 2.7.6.3), encoded by 749509.5.3076.peg.
- meso-2,6-Diaminoheptanedioate + H2O + NADP+ ⇌ H+ + L-2-Amino-6-oxopimelate + NADPH + Ammonium in the cytosol. Meso-diaminopimelate D-dehydrogenase (EC 1.4.1.16), encoded by 749509.5.1408.peg.
- 5-formyltetrahydrofolate(2-) + ATP → ADP + 5,10-Methenyltetrahydrofolate + phosphate in the cytosol. 5-Formethyltetrahydrofolate Cyclo-Ligase (EC 6.3.3.2), encoded by UMA_RS19315.
- 5,10-Methylenetetrahydrofolate + NADP+ ⇌ 5,10-Methenyltetrahydrofolate + NADPH in the cytosol. Methylenetetrahydrofolate Dehydrogenase (NADP) (EC 1.5.1.5), encoded by UMA_RS10965 and UMA_RS10965.
- 5-Methyltetrahydrofolate + NADP+ ⇌ 2 H+ + 5,10-Methylenetetrahydrofolate + NADPH in the cytosol. methylenetetrahydrofolate reductase NADPH2 (EC 1.5.1.20), no gene assigned.
- GTP + H2O → Formamidopyrimidine nucleoside triphosphate in the cytosol. GTP 7, 8-8, 9-Dihydrolase (EC 3.5.4.16), encoded by UMA_RS05920.
- Formamidopyrimidine nucleoside triphosphate + H2O → 2,5-Diaminopyrimidine nucleoside triphosphate + Formate + H+ in the cytosol. Formamidopyrimidine Nucleoside Triphosphate 7, 8-8, 9-Dihydrolase (EC 3.5.4.16), encoded by UMA_RS05920.
- 2,5-Diaminopyrimidine nucleoside triphosphate → 2,5-Diamino-6-(5-triphosphoryl-3,4-trihydroxy-2-oxopentyl)- amino-4-oxopyrimidine in the cytosol. GTP 7, 8-8, 9-Dihydrolase (EC 3.5.4.16), encoded by UMA_RS05920.
- 7,8-dihydroneopterin 3-triphosphate(4-) + H2O → 2,5-Diamino-6-(5-triphosphoryl-3,4-trihydroxy-2-oxopentyl)- amino-4-oxopyrimidine in the cytosol. 2-Amino-4-Hydroxy-6- (Erythro-1, 2, 3-Trihydroxypropyl) Dihydropteridine Triphosphate 7, 8-8, 9-Dihydrolase (EC 3.5.4.16), encoded by UMA_RS05920.